A KEGG organism pathway
Organism: Stackebrandtia nassauensis (Prokaryotes > Bacteria > Actinomycetota > Stackebrandtia) (part 5 of 8)
The steps and any description are KEGG's general ones. This genome's genes are matched to them by orthology.

## Further reactions
- Ultra-long-chain mono-unsaturated trans-2-enoyl-[acyl-carrier protein] <=> Ultra-long-chain mono-unsaturated acyl-[acyl-carrier protein]. Ultra-long-chain mono-unsaturated acyl-[acyl-carrier protein] + NAD+ <=> Ultra-long-chain mono-unsaturated trans-2-enoyl-[acyl-carrier protein] + NADH + H+ (R13269, EC 1.3.1.118). Catalysed by meromycolic acid enoyl-[acyl-carrier protein] reductase: Snas_2497.
- Ultra-long-chain di-unsaturated trans-2-enoyl-[acyl-carrier protein] <=> Ultra-long-chain di-unsaturated acyl-[acyl-carrier protein]. Ultra-long-chain di-unsaturated acyl-[acyl-carrier protein] + NAD+ <=> Ultra-long-chain di-unsaturated trans-2-enoyl-[acyl-carrier protein] + NADH + H+ (R13273, EC 1.3.1.118). Catalysed by meromycolic acid enoyl-[acyl-carrier protein] reductase: Snas_2497.
- 3-Oxo-OPC8-CoA <=> OPC6-CoA. OPC6-CoA + Acetyl-CoA <=> CoA + 3-Oxo-OPC8-CoA (R07891, EC 2.3.1.16). Catalysed by acetyl-CoA acyltransferase: Snas_2379.
- 3-Oxo-OPC6-CoA <=> OPC4-CoA. OPC4-CoA + Acetyl-CoA <=> CoA + 3-Oxo-OPC6-CoA (R07895, EC 2.3.1.16). Catalysed by acetyl-CoA acyltransferase: Snas_2379.
- 3-Oxo-OPC4-CoA <=> (+)-7-Isojasmonic acid CoA. (+)-7-Isojasmonic acid CoA + Acetyl-CoA <=> CoA + 3-Oxo-OPC4-CoA (R07899, EC 2.3.1.16). Catalysed by acetyl-CoA acyltransferase: Snas_2379.
- (2S)-Ethylmalonyl-CoA <=> (2R)-Ethylmalonyl-CoA (R09979, EC 5.1.99.1). Catalysed by methylmalonyl-CoA/ethylmalonyl-CoA epimerase: Snas_6000.
- 2-Oxoglutarate <=> L-Glutamate. L-Glutamate + NADP+ + H2O <=> 2-Oxoglutarate + Ammonia + NADPH + H+ (R00248, EC 1.4.1.13). Catalysed by glutamate synthase (NADPH) large chain: Snas_3807; glutamate synthase (NADPH) small chain: Snas_3806.
- D-Erythrose 4-phosphate + Glycerone phosphate <=> Sedoheptulose 1,7-bisphosphate. Sedoheptulose 1,7-bisphosphate <=> Glycerone phosphate + D-Erythrose 4-phosphate (R01829, EC 4.1.2.13). Catalysed by fructose-bisphosphate aldolase, class II: Snas_0244, Snas_6207.
- 5'-Methylthioadenosine <=> 5-Methylthio-D-ribose. 5'-Methylthioadenosine + H2O <=> Adenine + 5-Methylthio-D-ribose (R01401, EC 3.2.2.9). Catalysed by adenosylhomocysteine nucleosidase: Snas_4179.
- 5'-Methylthioadenosine <=> S-Methyl-5-thio-D-ribose 1-phosphate. 5'-Methylthioadenosine + Orthophosphate <=> Adenine + S-Methyl-5-thio-D-ribose 1-phosphate (R01402, EC 2.4.2.28). Catalysed by 5'-methylthioadenosine phosphorylase: Snas_2924.
- S-Methyl-5-thio-D-ribose 1-phosphate <=> S-Methyl-5-thio-D-ribulose 1-phosphate (R04420, EC 5.3.1.23). Catalysed by methylthioribose-1-phosphate isomerase: Snas_2276.
- Cobyrinate <=> Cob(II)yrinate a,c diamide. Cobyrinate + 2 L-Glutamine + 2 ATP + 2 H2O <=> Cob(II)yrinate a,c diamide + 2 L-Glutamate + 2 ADP + 2 Orthophosphate (R05815, EC 6.3.5.11). Catalysed by cobyrinic acid a,c-diamide synthase: Snas_3350.
- trans-Anhydromevalonate 5-phosphate <=> Isopentenyl phosphate. trans-Anhydromevalonate 5-phosphate <=> Isopentenyl phosphate + CO2 (R12895, EC 4.1.1.126). Catalysed by flavin prenyltransferase: Snas_0820.
- (5S,6S)-6-Amino-5-hydroxycyclohexa-1,3-diene-1-carboxylate <=> (1R,6S)-6-Amino-5-oxocyclohex-2-ene-1-carboxylate (R09707, EC 5.3.3.17). Catalysed by trans-2,3-dihydro-3-hydroxyanthranilate isomerase: Snas_2025.
- 5-Methylphenazine-1-carboxylate <=> Pyocyanine. 5-Methylphenazine-1-carboxylate + NADH + Oxygen <=> Pyocyanine + NAD+ + CO2 + H2O (R11346, EC 1.14.13.218). Catalysed by 5-methylphenazine-1-carboxylate 1-monooxygenase: Snas_3295.
- Dolichyl phosphate D-mannose + [Protein]-L-serine <=> (Man)1 (Ser/Thr)1. Dolichyl phosphate D-mannose + [Protein]-L-serine <=> Dolichyl phosphate + G13027 (R07620, EC 2.4.1.109). Catalysed by dolichyl-phosphate-mannose-protein mannosyltransferase: Snas_5721.
- 5-Oxopentanoate <=> Glutarate. 5-Oxopentanoate + NAD+ + H2O <=> Glutarate + NADH + H+ (R02401, EC 1.2.1.20). Catalysed by succinate-semialdehyde dehydrogenase / glutarate-semialdehyde dehydrogenase: Snas_1915.
- Chorismate <=> Isochorismate (R01717, EC 5.4.4.2). Catalysed by isochorismate synthase: Snas_4515.
- (1R,6R)-6-Hydroxy-2-succinylcyclohexa-2,4-diene-1-carboxylate <=> 2-Succinylbenzoate. 2-Succinylbenzoate + H2O <=> (1R,6R)-6-Hydroxy-2-succinylcyclohexa-2,4-diene-1-carboxylate (R04031, EC 4.2.1.113). Catalysed by o-succinylbenzoate synthase: Snas_3832, Snas_6166.
- L-2-Aminoadipate <=> 2-Oxoadipate. L-2-Aminoadipate + 2-Oxoglutarate <=> 2-Oxoadipate + L-Glutamate (R01939, EC 2.6.1.39). Catalysed by 2-aminoadipate transaminase: Snas_0291, Snas_6427.
- Hydrogenobyrinate <=> Hydrogenobyrinate a,c diamide. Hydrogenobyrinate + 2 L-Glutamine + 2 ATP + 2 H2O <=> Hydrogenobyrinate a,c diamide + 2 Orthophosphate + 2 L-Glutamate + 2 ADP (R05224, EC 6.3.5.9). Catalysed by cobyrinic acid a,c-diamide synthase: Snas_3350.
- D-Glycerate <=> 2-Phospho-D-glycerate. D-Glycerate + ATP <=> 2-Phospho-D-glycerate + ADP (R08572, EC 2.7.1.165). Catalysed by glycerate 2-kinase: Snas_2549, Snas_4147.
- 2-Phosphoglycolate <=> Glycolate. 2-Phosphoglycolate + H2O <=> Glycolate + Orthophosphate (R01334, EC 3.1.3.18). Catalysed by phosphoglycolate phosphatase: Snas_2582, Snas_6159.
- Glycolate + Oxygen <=> Glyoxylate + Hydrogen peroxide (R00475, EC 1.1.3.15). Catalysed by glycolate dehydrogenase FAD-linked subunit: Snas_5003, Snas_5704; glycolate dehydrogenase FAD-binding subunit: Snas_5002; glycolate dehydrogenase iron-sulfur subunit: Snas_5001.
- Glyoxylate + L-Glutamate <=> 2-Oxoglutarate + Glycine. Glycine + 2-Oxoglutarate <=> Glyoxylate + L-Glutamate (R00372, EC 2.6.1.-). Catalysed by 2-aminoadipate transaminase: Snas_0291, Snas_6427.
- Glyoxylate <=> Glycine. L-Alanine + Glyoxylate <=> Pyruvate + Glycine (R00369, EC 2.6.1.-). Catalysed by 2-aminoadipate transaminase: Snas_0291, Snas_6427.
- Malonyl-[acp] methyl ester <=> 3-Ketoglutaryl-[acp] methyl ester. Malonyl-[acp] methyl ester + Malonyl-[acyl-carrier protein] <=> 3-Ketoglutaryl-[acp] methyl ester + CO2 + Acyl-carrier protein (R10115, EC 2.3.1.179). Catalysed by 3-oxoacyl-[acyl-carrier-protein] synthase II: Snas_4811.
- 3-Ketoglutaryl-[acp] methyl ester <=> 3-Hydroxyglutaryl-[acp] methyl ester. 3-Ketoglutaryl-[acp] methyl ester + NADPH + H+ <=> 3-Hydroxyglutaryl-[acp] methyl ester + NADP+ (R10116, EC 1.1.1.100). Catalysed by 3-oxoacyl-[acyl-carrier protein] reductase: Snas_0298, Snas_2875, Snas_2884, Snas_2912, Snas_3018, Snas_3305, Snas_4263, Snas_4708, Snas_5541.
- Glutaryl-[acp] methyl ester <=> 3-Ketopimeloyl-[acp] methyl ester. Glutaryl-[acp] methyl ester + Malonyl-[acyl-carrier protein] <=> 3-Ketopimeloyl-[acp] methyl ester + CO2 + Acyl-carrier protein (R10119, EC 2.3.1.179). Catalysed by 3-oxoacyl-[acyl-carrier-protein] synthase II: Snas_4811.
- 3-Ketopimeloyl-[acp] methyl ester <=> 3-Hydroxypimeloyl-[acp] methyl ester. 3-Ketopimeloyl-[acp] methyl ester + NADPH + H+ <=> 3-Hydroxypimeloyl-[acp] methyl ester + NADP+ (R10120, EC 1.1.1.100). Catalysed by 3-oxoacyl-[acyl-carrier protein] reductase: Snas_0298, Snas_2875, Snas_2884, Snas_2912, Snas_3018, Snas_3305, Snas_4263, Snas_4708, Snas_5541.
- D-Ribulose 1-phosphate <=> Glycerone phosphate. D-Ribulose 1-phosphate <=> Glycerone phosphate + Glycolaldehyde (R12696, EC 4.1.2.17). Catalysed by L-fuculose-phosphate aldolase: Snas_4066.
- Demethylmenaquinol <=> Menaquinol. Demethylmenaquinol + S-Adenosyl-L-methionine <=> Menaquinol + S-Adenosyl-L-homocysteine (R09736, EC 2.1.1.163). Catalysed by demethylmenaquinone methyltransferase / 2-methoxy-6-polyprenyl-1,4-benzoquinol methylase: Snas_1272.
- UDP-glucose <=> UDP-glucuronate. UDP-glucose + H2O + 2 NAD+ <=> UDP-glucuronate + 2 NADH + 2 H+ (R00286, EC 1.1.1.22). Catalysed by UDPglucose 6-dehydrogenase: Snas_5678.
- Xylitol <=> D-Xylulose. Xylitol + NAD+ <=> D-Xylulose + NADH + H+ (R01896, EC 1.1.1.14). Catalysed by L-iditol 2-dehydrogenase: Snas_2145.
- D-Xylulose <=> D-Xylulose 5-phosphate. ATP + D-Xylulose <=> ADP + D-Xylulose 5-phosphate (R01639, EC 2.7.1.17). Catalysed by xylulokinase: Snas_3125, Snas_3253, Snas_4064.
- Cob(II)yrinate a,c diamide <=> Adenosyl cobyrinate a,c diamide. 2 ATP + 2 Cob(II)yrinate a,c diamide + [Reduced NADPH---hemoprotein reductase] <=> 2 Triphosphate + 2 Adenosyl cobyrinate a,c diamide + [Oxidized NADPH---hemoprotein reductase] (R12184, EC 2.5.1.17). Catalysed by cob(I)alamin adenosyltransferase: Snas_1841.
- Adenosyl cobyrinate a,c diamide <=> Adenosyl cobyrinate hexaamide. Adenosyl cobyrinate a,c diamide + 4 L-Glutamine + 4 ATP + 4 H2O <=> Adenosyl cobyrinate hexaamide + 4 L-Glutamate + 4 Orthophosphate + 4 ADP (R05225, EC 6.3.5.10). Catalysed by adenosylcobyric acid synthase: Snas_2744.
- Dimethylbenzimidazole <=> N1-(5-Phospho-alpha-D-ribosyl)-5,6-dimethylbenzimidazole. Nicotinate D-ribonucleotide + Dimethylbenzimidazole <=> Nicotinate + N1-(5-Phospho-alpha-D-ribosyl)-5,6-dimethylbenzimidazole + H+ (R04148, EC 2.4.2.21). Catalysed by nicotinate-nucleotide--dimethylbenzimidazole phosphoribosyltransferase: Snas_4571.
- trans-Cinnamate <=> cis-3-(3-Carboxyethenyl)-3,5-cyclohexadiene-1,2-diol. trans-Cinnamate + Oxygen + NADH + H+ <=> cis-3-(3-Carboxyethenyl)-3,5-cyclohexadiene-1,2-diol + NAD+ (R06783, EC 1.14.12.19). Catalysed by 3-phenylpropionate/trans-cinnamate dioxygenase ferredoxin reductase component: Snas_2828; 3-phenylpropionate/trans-cinnamate dioxygenase ferredoxin component: Snas_2444.
- trans-3-Hydroxycinnamate <=> trans-2,3-Dihydroxycinnamate. trans-3-Hydroxycinnamate + Oxygen + NADH + H+ <=> trans-2,3-Dihydroxycinnamate + H2O + NAD+ (R06787, EC 1.14.13.127). Catalysed by 3-(3-hydroxy-phenyl)propionate hydroxylase: Snas_3777.
- (GlcA)1 (GlcNAc)1 (S)1 <=> (GlcA)1 (GlcNAc)1. G09660 + H2O <=> G02632 + Sulfate (R07819, EC 3.1.6.14). Catalysed by N-acetylglucosamine-6-sulfatase: Snas_3902.
- Isopenicillin N <=> Penicillin N (R04147, EC 5.1.1.17). Catalysed by isopenicillin-N epimerase: Snas_2195.
- Oxaloacetate <=> L-Aspartate. L-Aspartate + 2-Oxoglutarate <=> Oxaloacetate + L-Glutamate (R00355, EC 2.6.1.1). Catalysed by aspartate aminotransferase: Snas_4950.
- N-Acetyl-L-citrulline <=> L-Citrulline. N-Acetyl-L-citrulline + H2O <=> Acetate + L-Citrulline (R09107, EC 3.5.1.16). Catalysed by acetylornithine deacetylase: Snas_3374.
- Anthraniloyl-CoA <=> 2-Methylquinolin-4-ol. Anthraniloyl-CoA + 2 Malonyl-CoA <=> 2-Methylquinolin-4-ol + 3 CO2 + 3 CoA (R12049, EC 2.3.1.-). Catalysed by acyl carrier protein: Snas_2524, Snas_4810.
- Indoleglycerol phosphate <=> Indole. Indoleglycerol phosphate <=> Indole + D-Glyceraldehyde 3-phosphate (R02340, EC 4.2.1.20). Catalysed by tryptophan synthase alpha chain: Snas_2511; tryptophan synthase beta chain: Snas_2510.
- Acetate <=> Acetyl phosphate. ATP + Acetate <=> ADP + Acetyl phosphate (R00315, EC 2.7.2.1). Catalysed by acetate kinase: Snas_3236.
- Acetate <=> Acetyl-CoA. ATP + Acetate + CoA <=> AMP + Diphosphate + Acetyl-CoA (R00235, EC 6.2.1.1). Catalysed by acetyl-CoA synthetase: Snas_0873, Snas_2842, Snas_3465.
- D-Glucose 1-phosphate <=> UDP-glucose. UTP + D-Glucose 1-phosphate <=> Diphosphate + UDP-glucose (R00289, EC 2.7.7.9). Catalysed by UTP--glucose-1-phosphate uridylyltransferase: Snas_6321.
- L-Gulonate <=> L-Gulono-1,4-lactone. L-Gulono-1,4-lactone + H2O <=> L-Gulonate (R02933, EC 3.1.1.17). Catalysed by gluconolactonase: Snas_4631.
- 5,10-Methylenetetrahydrofolate <=> 5-Methyltetrahydrofolate. 5-Methyltetrahydrofolate + NAD+ <=> 5,10-Methylenetetrahydrofolate + NADH + H+ (R07168, EC 1.5.1.54). Catalysed by methylenetetrahydrofolate reductase (NADH): Snas_1819, Snas_5027.
- 2-Oxo-3-hydroxy-4-phosphobutanoate <=> O-Phospho-4-hydroxy-L-threonine. O-Phospho-4-hydroxy-L-threonine + 2-Oxoglutarate <=> 2-Oxo-3-hydroxy-4-phosphobutanoate + L-Glutamate (R05085, EC 2.6.1.52). Catalysed by phosphoserine aminotransferase: Snas_0557.
- Pyridoxine phosphate <=> Pyridoxal phosphate. Pyridoxine phosphate + Oxygen <=> Hydrogen peroxide + Pyridoxal phosphate (R00278, EC 1.4.3.5). Catalysed by pyridoxamine 5'-phosphate oxidase: Snas_1018.
- L-4-Hydroxyphenylglycine + L-Arginine + L-Serine <=> Nocardicin G. 5 ATP + 3 L-4-Hydroxyphenylglycine + L-Arginine + L-Serine + H2O <=> 5 AMP + 5 Diphosphate + Nocardicin G + L-4-Hydroxyphenylglycyl-L-arginine (R10880). Catalysed by MbtH protein: Snas_4056.
- D-Galactonate <=> 2-Dehydro-3-deoxy-D-galactonate. D-Galactonate <=> 2-Dehydro-3-deoxy-D-galactonate + H2O (R03033, EC 4.2.1.6). Catalysed by galactonate dehydratase: Snas_0045.
- 2-[(L-Alanin-3-ylcarbamoyl)methyl]-2-hydroxybutanedioate <=> 2-[(2-Aminoethylcarbamoyl)methyl]-2-hydroxybutanedioate. 2-[(L-Alanin-3-ylcarbamoyl)methyl]-2-hydroxybutanedioate <=> 2-[(2-Aminoethylcarbamoyl)methyl]-2-hydroxybutanedioate + CO2 (R12309, EC 4.1.1.117). Catalysed by 2-[(L-alanin-3-ylcarbamoyl)methyl]-2-hydroxybutanedioate decarboxylase: Snas_3735.
- Phosphoenolpyruvate <=> 3-Phosphonopyruvate (R00661, EC 5.4.2.9). Catalysed by phosphoenolpyruvate phosphomutase / 2-hydroxyethylphosphonate cytidylyltransferase: Snas_5665.
- 3-Phosphonopyruvate <=> Phosphonoacetaldehyde. 3-Phosphonopyruvate <=> Phosphonoacetaldehyde + CO2 (R04053, EC 4.1.1.82). Catalysed by phosphonopyruvate decarboxylase: Snas_5664.
- 2-Hydroxyethylphosphonate <=> Cytidine 5'-{[hydroxy(2-hydroxyethyl)phosphonoyl]phosphate}. 2-Hydroxyethylphosphonate + CTP <=> Cytidine 5'-{[hydroxy(2-hydroxyethyl)phosphonoyl]phosphate} + Diphosphate (R12498, EC 2.7.7.104). Catalysed by phosphoenolpyruvate phosphomutase / 2-hydroxyethylphosphonate cytidylyltransferase: Snas_5665.
- Thiamin monophosphate <=> Thiamine. Thiamin monophosphate + H2O <=> Thiamine + Orthophosphate (R02135, EC 3.1.3.100). Catalysed by ribosome biogenesis GTPase / thiamine phosphate phosphatase: Snas_3135, Snas_5193.
- 2-trans,6-trans-Farnesal <=> Farnesoic acid. 2-trans,6-trans-Farnesal + NAD+ + H2O <=> Farnesoic acid + NADH + H+ (R08146, EC 1.2.1.3). Catalysed by aldehyde dehydrogenase (NAD+): Snas_0742.
- 3-Ureidopropionate <=> beta-Alanine. 3-Ureidopropionate + H2O <=> beta-Alanine + CO2 + Ammonia (R00905, EC 3.5.1.6). Catalysed by beta-ureidopropionase / N-carbamoyl-L-amino-acid hydrolase: Snas_5774.
- (R)-3-Ureidoisobutyrate <=> (R)-3-Amino-2-methylpropanoate. (R)-3-Ureidoisobutyrate + H2O <=> (R)-3-Amino-2-methylpropanoate + CO2 + Ammonia (R04666, EC 3.5.1.6). Catalysed by beta-ureidopropionase / N-carbamoyl-L-amino-acid hydrolase: Snas_5774.
- Maleic acid <=> Fumarate (R01087, EC 5.2.1.1). Catalysed by maleate isomerase: Snas_1911.
- Starch <=> Maltodextrin. Starch + n H2O <=> (n+1) Maltodextrin (R11261, EC 3.2.1.68). Catalysed by isoamylase: Snas_1129.
- L-Threonine <=> 2-Oxobutanoate. L-Threonine <=> 2-Oxobutanoate + Ammonia (R00996, EC 4.3.1.19). Catalysed by threonine dehydratase: Snas_0727, Snas_3117, Snas_3516, Snas_4798.
- S-Adenosyl-L-homocysteine <=> S-Ribosyl-L-homocysteine. S-Adenosyl-L-homocysteine + H2O <=> S-Ribosyl-L-homocysteine + Adenine (R00194, EC 3.2.2.9). Catalysed by adenosylhomocysteine nucleosidase: Snas_4179.
- Very-long-chain acyl-CoA <=> Very-long-chain alpha-carboxyacyl-CoA. ATP + Very-long-chain acyl-CoA + HCO3- <=> ADP + Orthophosphate + Very-long-chain alpha-carboxyacyl-CoA (R13256, EC 6.4.1.-). Catalysed by acetyl-CoA/propionyl-CoA/long-chain acyl-CoA carboxylase, biotin carboxylase, biotin carboxyl carrier protein: Snas_0782; propionyl-CoA/long-chain acyl-CoA carboxylase carboxyl transferase subunit: Snas_0792.
- (2R)-O-Phospho-3-sulfolactate <=> (2R)-3-Sulfolactate. (2R)-O-Phospho-3-sulfolactate + H2O <=> (2R)-3-Sulfolactate + Orthophosphate (R05789, EC 3.1.3.71). Catalysed by 2-phosphosulfolactate phosphatase: Snas_6128.
- (2R)-3-Sulfolactate <=> 3-Sulfopyruvate. (2R)-3-Sulfolactate + NAD+ <=> 3-Sulfopyruvate + NADH + H+ (R07136, EC 1.1.1.37). Catalysed by malate dehydrogenase: Snas_0615.
- L-Arginine <=> L-Ornithine + Urea. L-Arginine + H2O <=> L-Ornithine + Urea (R00551, EC 3.5.3.1). Catalysed by arginase: Snas_1926, Snas_5626.
- 3-Oxopropanoate <=> Acetyl-CoA. 3-Oxopropanoate + CoA + NAD+ <=> Acetyl-CoA + CO2 + NADH + H+ (R00705, EC 1.2.1.18, 1.2.1.27). Catalysed by malonate-semialdehyde dehydrogenase (acetylating) / methylmalonate-semialdehyde dehydrogenase: Snas_0658.
- 3-Oxopropanoate <=> Acetyl-CoA. 3-Oxopropanoate + CoA + NADP+ <=> Acetyl-CoA + CO2 + NADPH + H+ (R00706, EC 1.2.1.18). Catalysed by malonate-semialdehyde dehydrogenase (acetylating) / methylmalonate-semialdehyde dehydrogenase: Snas_0658.
- L-Ribulose 5-phosphate <=> D-Xylulose 5-phosphate (R05850, EC 5.1.3.4). Catalysed by L-ribulose-5-phosphate 4-epimerase: Snas_2887.
- (GalNAc)2 (GlcA)1 (S)1 <=> DWA-2. G13043 + H2O <=> DWA-2 + N-Acetylgalactosamine (R07824, EC 3.2.1.35). Catalysed by hyaluronoglucosaminidase: Snas_2451.
- Acetoacetate <=> (R)-3-Hydroxybutanoate. (R)-3-Hydroxybutanoate + NAD+ <=> Acetoacetate + NADH + H+ (R01361, EC 1.1.1.30). Catalysed by 3-hydroxybutyrate dehydrogenase: Snas_5331, Snas_6457.
- dTDP-3,4-dioxo-2,6-dideoxy-D-glucose <=> dTDP-4-oxo-2,6-dideoxy-D-allose. dTDP-3,4-dioxo-2,6-dideoxy-D-glucose + NADPH + H+ <=> dTDP-4-oxo-2,6-dideoxy-D-allose + NADP+ (R11051, EC 1.1.1.-). Catalysed by NDP-hexose C3-ketoreductase / dTDP-4-oxo-2-deoxy-alpha-D-pentos-2-ene 2,3-reductase: Snas_1656, Snas_3318.
- UDP-glucose <=> Amylose. UDP-glucose + Amylose <=> UDP + Amylose (R00292, EC 2.4.1.11). Catalysed by glycogen synthase: Snas_2349.
- L-Serine <=> Pyruvate. L-Serine <=> Pyruvate + Ammonia (R00220, EC 4.3.1.17, 4.3.1.19). Catalysed by L-serine dehydratase: Snas_6183; threonine dehydratase: Snas_0727, Snas_3117, Snas_3516, Snas_4798.
- 3-Aminopropanal <=> beta-Alanine. 3-Aminopropanal + NAD+ + H2O <=> beta-Alanine + NADH + H+ (R00904, EC 1.2.1.3). Catalysed by aldehyde dehydrogenase (NAD+): Snas_0742.
- 8-Amino-7-(carboxyamino)nonanoate <=> Dethiobiotin. 8-Amino-7-(carboxyamino)nonanoate + ATP <=> Dethiobiotin + ADP + Orthophosphate (R12934, EC 6.3.3.3). Catalysed by dethiobiotin synthetase: Snas_0472.
- CDP-3,6-dideoxy-D-glucose <=> CDP-3,6-dideoxy-D-mannose (R04266, EC 5.1.3.10). Catalysed by CDP-paratose 2-epimerase: Snas_0259.
- 1D-myo-Inositol 3-phosphate <=> myo-Inositol. 1D-myo-Inositol 3-phosphate + H2O <=> myo-Inositol + Orthophosphate (R01187, EC 3.1.3.25). Catalysed by myo-inositol-1(or 4)-monophosphatase: Snas_1805.
- Glycerone <=> Glycerone phosphate. ATP + Glycerone <=> ADP + Glycerone phosphate (R01011, EC 2.7.1.29). Catalysed by triose/dihydroxyacetone kinase / FAD-AMP lyase (cyclizing): Snas_4072.
- 2-Oxo-2,3-dihydrofuran-5-acetate <=> 3-Oxoadipate. 2-Oxo-2,3-dihydrofuran-5-acetate + H2O <=> 3-Oxoadipate (R02991, EC 3.1.1.24). Catalysed by 3-oxoadipate enol-lactonase: Snas_2323, Snas_2836, Snas_5558.
- 1-Acyl-sn-glycerol 3-phosphate <=> Phosphatidate. Phosphatidate + CoA <=> 1-Acyl-sn-glycerol 3-phosphate + Acyl-CoA (R02241, EC 2.3.1.51). Catalysed by 1-acyl-sn-glycerol-3-phosphate acyltransferase: Snas_3722, Snas_4936, Snas_4990, Snas_6379.
- 1,2-Diacyl-sn-glycerol <=> Triacylglycerol. Triacylglycerol + CoA <=> 1,2-Diacyl-sn-glycerol + Acyl-CoA (R02251, EC 2.3.1.20). Catalysed by wax synthase / diacylglycerol O-acyltransferase: Snas_4968.
- dTDP-4-dehydro-beta-L-rhamnose <=> dTDP-L-rhamnose. dTDP-L-rhamnose + NADP+ <=> dTDP-4-dehydro-beta-L-rhamnose + NADPH + H+ (R02777, EC 1.1.1.133). Catalysed by dTDP-4-dehydrorhamnose reductase: Snas_1248.
- cis-4-Hydroxy-D-proline <=> 1-Pyrroline-4-hydroxy-2-carboxylate. cis-4-Hydroxy-D-proline + Acceptor <=> 1-Pyrroline-4-hydroxy-2-carboxylate + Reduced acceptor (R11428, EC 1.5.99.-). Catalysed by D-hydroxyproline dehydrogenase subunit alpha: Snas_4109.
- 1-Pyrroline-4-hydroxy-2-carboxylate <=> 2,5-Dioxopentanoate. 1-Pyrroline-4-hydroxy-2-carboxylate + H2O <=> 2,5-Dioxopentanoate + Ammonia (R02280, EC 3.5.4.22). Catalysed by 1-pyrroline-4-hydroxy-2-carboxylate deaminase: Snas_4110.
- 2,5-Dioxopentanoate <=> 2-Oxoglutarate. 2,5-Dioxopentanoate + NADP+ + H2O <=> 2-Oxoglutarate + NADPH + H+ (R00264, EC 1.2.1.3). Catalysed by aldehyde dehydrogenase (NAD+): Snas_0742.
- 1,6-Anhydro-N-acetyl-beta-muramate <=> N-Acetylmuramic acid 6-phosphate. ATP + 1,6-Anhydro-N-acetyl-beta-muramate + H2O <=> ADP + N-Acetylmuramic acid 6-phosphate (R12755, EC 2.7.1.170). Catalysed by anhydro-N-acetylmuramic acid kinase: Snas_3511.
- Prephenate <=> 3-(4-Hydroxyphenyl)pyruvate. Prephenate + NAD+ <=> 3-(4-Hydroxyphenyl)pyruvate + CO2 + NADH + H+ (R01728, EC 1.3.1.12). Catalysed by prephenate dehydrogenase: Snas_0236.
- L-Arogenate <=> L-Phenylalanine. L-Arogenate <=> L-Phenylalanine + H2O + CO2 (R00691, EC 4.2.1.51). Catalysed by prephenate dehydratase: Snas_6401.
- L-Glutamate 5-semialdehyde <=> L-Glutamate. L-Glutamate 5-semialdehyde + NADP+ + H2O <=> L-Glutamate + NADPH + H+ (R13148, EC 1.2.1.88). Catalysed by 1-pyrroline-5-carboxylate dehydrogenase: Snas_1861.
- O-Acetyl-L-serine + Hydrogen sulfide <=> L-Cysteine. O-Acetyl-L-serine + Hydrogen sulfide <=> L-Cysteine + Acetate (R00897, EC 2.5.1.47). Catalysed by cysteine synthase: Snas_0817.
- Hexadecanoic acid <=> Palmitoyl-CoA. ATP + Hexadecanoic acid + CoA <=> AMP + Palmitoyl-CoA + Diphosphate (R01280, EC 6.2.1.3). Catalysed by long-chain-fatty-acid---CoA ligase: Snas_2335, Snas_2905, Snas_4869.
- Ubiquinone + NADH + H+ => Ubiquinol + NAD+. Ubiquinone + NADH + H+ + 4 H+ <=> Ubiquinol + NAD+ + 4 H+ (R11945, EC 7.1.1.2). Catalysed by NADH-quinone oxidoreductase subunit A: Snas_1274, Snas_5968; NADH-quinone oxidoreductase subunit B: Snas_1275, Snas_5969; NADH-quinone oxidoreductase subunit C: Snas_1276, Snas_5971; NADH-quinone oxidoreductase subunit D: Snas_0095, Snas_1277; NADH-quinone oxidoreductase subunit E: Snas_1278; NADH-quinone oxidoreductase subunit F: Snas_1279; NADH-quinone oxidoreductase subunit G: Snas_1280; NADH-quinone oxidoreductase subunit H: Snas_1281, Snas_5972; NADH-quinone oxidoreductase subunit I: Snas_1282, Snas_5950; NADH-quinone oxidoreductase subunit J: Snas_1283, Snas_5949; NADH-quinone oxidoreductase subunit K: Snas_0938, Snas_1284; NADH-quinone oxidoreductase subunit L: Snas_0939, Snas_1285; NADH-quinone oxidoreductase subunit M: Snas_0940, Snas_1286; NADH-quinone oxidoreductase subunit N: Snas_0941, Snas_1287.
- D-Ribose 5-phosphate <=> 5-Phospho-alpha-D-ribose 1-diphosphate. ATP + D-Ribose 5-phosphate <=> AMP + 5-Phospho-alpha-D-ribose 1-diphosphate (R01049, EC 2.7.6.1). Catalysed by ribose-phosphate pyrophosphokinase: Snas_1290, Snas_1964.
- D-Ribose 5-phosphate + D-Glyceraldehyde 3-phosphate + L-Glutamine <=> Pyridoxal phosphate. D-Ribose 5-phosphate + D-Glyceraldehyde 3-phosphate + L-Glutamine <=> Pyridoxal phosphate + L-Glutamate + 3 H2O + Orthophosphate (R10089, EC 4.3.3.6). Catalysed by pyridoxal 5'-phosphate synthase pdxS subunit: Snas_2410; pyridoxal 5'-phosphate synthase pdxT subunit: Snas_2628.
- 2-Oxoadipate <=> Glutaryl-CoA. 2-Oxoadipate + CoA + NAD+ <=> Glutaryl-CoA + CO2 + NADH + H+ (R01933, EC 1.2.1.-). Catalysed by dihydrolipoyl dehydrogenase: Snas_4199.
- 3-Dehydroshikimate <=> 3,4-Dihydroxybenzoate. 3-Dehydroshikimate <=> 3,4-Dihydroxybenzoate + H2O (R01627, EC 4.2.1.118). Catalysed by 3-dehydroshikimate dehydratase: Snas_5095.
- Malonyl-[acyl-carrier protein] + Hexadecanoyl-[acp] <=> 3-Oxostearoyl-[acp]. Hexadecanoyl-[acp] + Malonyl-[acyl-carrier protein] <=> 3-Oxostearoyl-[acp] + Acyl-carrier protein + CO2 (R07762, EC 2.3.1.179). Catalysed by 3-oxoacyl-[acyl-carrier-protein] synthase II: Snas_4811.
- 3-Oxostearoyl-[acp] <=> (3R)-3-Hydroxyoctadecanoyl-[acyl-carrier protein]. 3-Oxostearoyl-[acp] + NADPH + H+ <=> (3R)-3-Hydroxyoctadecanoyl-[acyl-carrier protein] + NADP+ (R07763, EC 1.1.1.100). Catalysed by 3-oxoacyl-[acyl-carrier protein] reductase: Snas_0298, Snas_2875, Snas_2884, Snas_2912, Snas_3018, Snas_3305, Snas_4263, Snas_4708, Snas_5541.
- Retinol <=> Retinal. Retinol + NAD+ <=> Retinal + NADH + H+ (R02124, EC 1.1.1.1). Catalysed by alcohol dehydrogenase: Snas_0210.
- CoA <=> Acyl-carrier protein. CoA + Apo-[acyl-carrier protein] <=> Adenosine 3',5'-bisphosphate + Acyl-carrier protein (R01625, EC 2.7.8.7, 2.7.8.-). Catalysed by holo-[acyl-carrier protein] synthase: Snas_1014; 4'-phosphopantetheinyl transferase: Snas_1481.
- Acetoacetyl-CoA <=> Acetoacetate. ATP + Acetoacetate + CoA <=> AMP + Diphosphate + Acetoacetyl-CoA (R01357, EC 6.2.1.16). Catalysed by acetoacetyl-CoA synthetase: Snas_6018.
- Acetoacetyl-CoA <=> (S)-3-Hydroxybutanoyl-CoA. (S)-3-Hydroxybutanoyl-CoA + NADP+ <=> Acetoacetyl-CoA + NADPH + H+ (R01976, EC 1.1.1.157). Catalysed by 3-hydroxybutyryl-CoA dehydrogenase: Snas_1602, Snas_1842, Snas_5907.
- (S)-3-Hydroxybutanoyl-CoA <=> (R)-3-Hydroxybutanoyl-CoA (R03276, EC 5.1.2.3). Catalysed by 3-hydroxyacyl-CoA dehydrogenase / enoyl-CoA hydratase / 3-hydroxybutyryl-CoA epimerase: Snas_3890.
- Butanoyl-CoA <=> Crotonoyl-CoA. Butanoyl-CoA + NADP+ <=> Crotonoyl-CoA + NADPH + H+ (R09738, EC 1.3.1.86). Catalysed by crotonyl-CoA reductase: Snas_4138.
- 3-Oxopropanoate <=> beta-Alanine. beta-Alanine + 2-Oxoglutarate <=> 3-Oxopropanoate + L-Glutamate (R00908, EC 2.6.1.19). Catalysed by 4-aminobutyrate aminotransferase: Snas_1916, Snas_4970.
- Methylmalonate <=> (R)-Methylmalonyl-CoA. Methylmalonate + CoA + ATP <=> (R)-Methylmalonyl-CoA + AMP + Diphosphate (R03383, EC 6.2.1.-). Catalysed by malonyl-CoA/methylmalonyl-CoA synthetase: Snas_0214.
- Propanoyl-CoA <=> 2-Methylacetoacetyl-CoA. Propanoyl-CoA + Acetyl-CoA <=> CoA + 2-Methylacetoacetyl-CoA (R00927, EC 2.3.1.16). Catalysed by acetyl-CoA acyltransferase: Snas_2379.
- Propanoyl-CoA <=> Enzyme N6-(S-propyldihydrolipoyl)lysine. Propanoyl-CoA + Enzyme N6-(dihydrolipoyl)lysine <=> CoA + Enzyme N6-(S-propyldihydrolipoyl)lysine (R10998, EC 2.3.1.168). Catalysed by 2-oxoisovalerate dehydrogenase E2 component (dihydrolipoyl transacylase): Snas_6070.
- 2,5-Dichloro-4-oxohex-2-enedioate <=> 2,5-Dichloro-carboxymethylenebut-2-en-4-olide. 2,5-Dichloro-carboxymethylenebut-2-en-4-olide + H2O <=> 2,5-Dichloro-4-oxohex-2-enedioate (R06835, EC 3.1.1.45). Catalysed by carboxymethylenebutenolidase: Snas_1576, Snas_2526.
- L-Glutamate <=> L-Glutamine. L-Glutamine + H2O <=> L-Glutamate + Ammonia (R00256, EC 3.5.1.2, 6.3.5.5). Catalysed by glutaminase: Snas_3965; carbamoyl-phosphate synthase large subunit: Snas_3153; carbamoyl-phosphate synthase small subunit: Snas_3152; phosphoribosylformylglycinamidine synthase subunit PurQ / glutaminase: Snas_6406.
- L-Glutamate <=> D-Glutamate (R00260, EC 5.1.1.3). Catalysed by glutamate racemase: Snas_1543.
- 2-Oxoglutarate <=> L-Glutamate. 2 L-Glutamate + NADP+ <=> L-Glutamine + 2-Oxoglutarate + NADPH + H+ (R00114, EC 1.4.1.13). Catalysed by glutamate synthase (NADPH) large chain: Snas_3807; glutamate synthase (NADPH) small chain: Snas_3806.
- L-Glutamate <=> (S)-1-Pyrroline-5-carboxylate. (S)-1-Pyrroline-5-carboxylate + NAD+ + 2 H2O <=> L-Glutamate + NADH + H+ (R00707, EC 1.2.1.88). Catalysed by 1-pyrroline-5-carboxylate dehydrogenase: Snas_1861.
- 2-Oxoglutarate <=> L-Glutamate. L-Glutamate + NAD+ + H2O <=> 2-Oxoglutarate + Ammonia + NADH + H+ (R00243, EC 1.4.1.2). Catalysed by glutamate dehydrogenase: Snas_1927.
- Glycine + 2-Oxoglutarate <=> Glyoxylate + L-Glutamate. Glycine + H2O + Oxygen <=> Glyoxylate + Ammonia + Hydrogen peroxide (R00366, EC 1.4.3.3). Catalysed by D-amino-acid oxidase: Snas_1168.
- Glyoxylate <=> 2-Hydroxy-3-oxopropanoate. 2 Glyoxylate <=> 2-Hydroxy-3-oxopropanoate + CO2 (R00013, EC 4.1.1.47). Catalysed by tartronate-semialdehyde synthase: Snas_2548.
- (4R)-4-Hydroxy-2-oxoglutarate <=> L-erythro-4-Hydroxyglutamate. L-erythro-4-Hydroxyglutamate + 2-Oxoglutarate <=> (4R)-4-Hydroxy-2-oxoglutarate + L-Glutamate (R05052, EC 2.6.1.1). Catalysed by aspartate aminotransferase: Snas_4950.
- L-erythro-4-Hydroxyglutamate <=> L-1-Pyrroline-3-hydroxy-5-carboxylate. L-1-Pyrroline-3-hydroxy-5-carboxylate + NAD+ + 2 H2O <=> L-erythro-4-Hydroxyglutamate + NADH + H+ (R04444, EC 1.2.1.88). Catalysed by 1-pyrroline-5-carboxylate dehydrogenase: Snas_1861.
- L-erythro-4-Hydroxyglutamate <=> L-1-Pyrroline-3-hydroxy-5-carboxylate. L-1-Pyrroline-3-hydroxy-5-carboxylate + NADP+ + 2 H2O <=> L-erythro-4-Hydroxyglutamate + NADPH + H+ (R04445, EC 1.2.1.88). Catalysed by 1-pyrroline-5-carboxylate dehydrogenase: Snas_1861.
- L-erythro-4-Hydroxyglutamate <=> L-4-Hydroxyglutamate semialdehyde. L-erythro-4-Hydroxyglutamate + NADH + H+ <=> L-4-Hydroxyglutamate semialdehyde + NAD+ + H2O (R05051, EC 1.2.1.88). Catalysed by 1-pyrroline-5-carboxylate dehydrogenase: Snas_1861.

The pathway described above: Metabolic pathways - Stackebrandtia nassauensis
KEGG pathway sna01100
